# Cyanoamino acid metabolism - Allobosea sp. RAC05
KEGG pathway bos00460
Organism: Allobosea sp. RAC05 (Prokaryotes > Bacteria > Alphaproteobacteria > Allobosea)
Genes are placed on KEGG's reference pathway by orthology. The organism may not use every step.
Class: Metabolism > Metabolism of other amino acids

## Reactions
L-Asparagine => L-Aspartate. L-Asparagine + H2O <=> L-Aspartate + Ammonia (R00485, EC 3.5.1.1). Catalysed by L-asparaginase: BSY19_774; L-asparaginase / beta-aspartyl-peptidase: BSY19_650.
3-Cyano-L-alanine => gamma-Glutamyl-beta-cyanoalanine. 3-Cyano-L-alanine + L-Glutamate <=> gamma-Glutamyl-beta-cyanoalanine + H2O (R03970, EC 2.3.2.2). Catalysed by gamma-glutamyltranspeptidase / glutathione hydrolase: ggt (BSY19_2863), BSY19_926, BSY19_98, ggt (BSY19_255), ggt (BSY19_590), ggt (BSY19_3795), ggt (BSY19_3919), BSY19_1759.
3-Aminopropiononitrile => gamma-Glutamyl-beta-aminopropiononitrile. 3-Aminopropiononitrile + L-Glutamate <=> gamma-Glutamyl-beta-aminopropiononitrile + H2O (R03971, EC 2.3.2.2). Catalysed by gamma-glutamyltranspeptidase / glutathione hydrolase: ggt, BSY19_926, BSY19_98, BSY19_1759.
Dhurrin => (S)-4-Hydroxymandelonitrile. Dhurrin + H2O <=> (S)-4-Hydroxymandelonitrile + beta-D-Glucose (R10035, EC 3.2.1.21). Catalysed by beta-glucosidase: BSY19_3569.
Glycine <=> L-Serine. 5,10-Methylenetetrahydrofolate + Glycine + H2O <=> Tetrahydrofolate + L-Serine (R00945, EC 2.1.2.1). Catalysed by glycine hydroxymethyltransferase: BSY19_3265, BSY19_2203.
Prunasin => Mandelonitrile. Prunasin + H2O <=> Mandelonitrile + D-Glucose (R02558, EC 3.2.1.21). Catalysed by beta-glucosidase: BSY19_3569.
Amygdalin => Prunasin. Prunasin + D-Glucose <=> Amygdalin + H2O (R02985, EC 3.2.1.21). Catalysed by beta-glucosidase: BSY19_3569.
Lotaustralin => (2R)-2-Hydroxy-2-methylbutanenitrile. Lotaustralin + H2O <=> (2R)-2-Hydroxy-2-methylbutanenitrile + beta-D-Glucose (R10039, EC 3.2.1.21). Catalysed by beta-glucosidase: BSY19_3569.
Linamarin => Acetone cyanohydrin. Linamarin + H2O <=> Acetone cyanohydrin + beta-D-Glucose (R10040, EC 3.2.1.21). Catalysed by beta-glucosidase: BSY19_3569.
